EMBL GEMs Acinetobacter johnsonii XBB1: NAD Metabolism
Organism: Acinetobacter johnsonii XBB1
4 reactions and 2 genes.
The model file names no subsystems; reactions are grouped by the subsystem or pathway that their identifiers have in BiGG, VMH, KEGG or MetaCyc, so a group may be only a fragment of its pathway.

reaction | equation | compartment | EC | gene rule | PMID
Nicotinate-mononucleotide adenylyltransferase | ATP + Deamino-NAD+ + L-Glutamine + H2O => AMP + L-Glutamate + H+ + NAD+ + Diphosphate | cytosol | 6.3.5.1 | WP_058951682.1 | -
Nicotinamide ribonucleotide phosphohydrolase | H2O + NMN => Phosphate + N Ribosylnicotinamide C11H15N2O5 | cytosol | 3.1.3.5 | WP_010327288.1 | -
Nucleotide phosphatase | H+ + Nicotinate + Alpha-D-Ribose 1-phosphate => Phosphate + Nicotinate D-ribonucleoside | cytosol | 2.4.2.1 | - | -
Nicotinate D-ribonucleotide synthase (ATP) | ATP + Nicotinate D-ribonucleoside => ADP + H+ + Nicotinate D-ribonucleotide | cytosol | 2.7.1.173 | WP_010327288.1 | -

Genes: WP_058951682.1, WP_010327288.1